Cardiolipin Biosynthesis CL(18:2(9Z,12Z)/18:1(11Z)/22:5(4Z,7Z,10Z,13Z,16Z)/18:1(9Z)) (SMP0079549, PW080565)

Organism: Bos taurus
Category: Metabolic
Propagated by homology from PW030228

Summary
Cardiolipin (CL) is an important component of the inner mitochondrial membrane where it constitutes about 20% of the total lipid composition. It is essential for the optimal function of numerous enzymes that are involved in mitochondrial energy metabolism. (Wikipedia) Cardiolipin biosynthesis occurs mainly in the mitochondria, but there also exists an alternative synthesis route for CDP-diacylglycerol that takes place in the endoplasmic reticulum. This second route may supplement this pathway. All membrane-localized enzymes are coloured dark green in the image. First, dihydroxyacetone phosphate (or glycerone phosphate) from glycolysis is used by the cytosolic enzyme glycerol-3-phosphate dehydrogenase [NAD(+)] to synthesize sn-glycerol 3-phosphate. Second, the mitochondrial outer membrane enzyme glycerol-3-phosphate acyltransferase esterifies an acyl-group to the sn-1 position of sn-glycerol 3-phosphate to form 1-acyl-sn-glycerol 3-phosphate (lysophosphatidic acid or LPA). Third, the enzyme 1-acyl-sn-glycerol-3-phosphate acyltransferase converts LPA into phosphatidic acid (PA or 1,2-diacyl-sn-glycerol 3-phosphate) by esterifying an acyl-group to the sn-2 position of the glycerol backbone. PA is then transferred to the inner mitochondrial membrane to continue cardiolipin synthesis. Fourth, magnesium-dependent phosphatidate cytidylyltransferase catalyzes the conversion of PA into CDP-diacylglycerol. Fifth, CDP-diacylglycerol--glycerol-3-phosphate 3-phosphatidyltransferase synthesizes phosphatidylglycerophosphate (PGP). Sixth, phosphatidylglycerophosphatase and protein-tyrosine phosphatase dephosphorylates PGP to form phosphatidylglycerol (PG). Last, cardiolipin synthase catalyzes the synthesis of cardiolipin by transferring a phosphatidyl group from a second CDP-diacylglycerol to PG. It requires a divalent metal cation cofactor.

Reactions
1. NADH + Dihydroxyacetone phosphate + Hydrogen Ion => NAD + Glycerol 3-phosphate; catalysed by Glycerol-3-phosphate dehydrogenase [NAD(+)], cytoplasmic (GPD1)
2. Linoleoyl-CoA + Glycerol 3-phosphate => Coenzyme A + LPA(18:2(9Z,12Z)/0:0); catalysed by Dihydroxyacetone phosphate acyltransferase (GNPAT)
3. LPA(18:2(9Z,12Z)/0:0) + cis-Vaccenoyl-CoA => Coenzyme A + PA(18:2(9Z,12Z)/18:1(11Z)); catalysed by 1-acyl-sn-glycerol-3-phosphate acyltransferase delta (AGPAT4)
4. Transport: PA(18:2(9Z,12Z)/18:1(11Z)) [Mitochondrial Outer Membrane] => PA(18:2(9Z,12Z)/18:1(11Z)) [Mitochondrial Inner Membrane]
5. Cytidine triphosphate + PA(18:2(9Z,12Z)/18:1(11Z)) => CDP-DG(18:2(9Z,12Z)/18:1(11Z)) + Pyrophosphate; catalysed by Phosphatidate cytidylyltransferase 2 (CDS2); EC 2.7.7.41
6. CDP-DG(18:2(9Z,12Z)/18:1(11Z)) + Glycerol 3-phosphate => Cytidine monophosphate + PGP(18:2(9Z,12Z)/18:1(11Z)); catalysed by CDP-diacylglycerol--glycerol-3-phosphate 3-phosphatidyltransferase, mitochondrial (PGS1); EC 2.7.8.5
7. Water + PGP(18:2(9Z,12Z)/18:1(11Z)) => PG(18:2(9Z,12Z)/18:1(11Z)) + Phosphate; catalysed by Protein tyrosine phosphatase, mitochondrial 1 (PTPMT1)
8. PG(18:2(9Z,12Z)/18:1(11Z)) + CDP-DG(22:5(4Z,7Z,10Z,13Z,16Z)/18:1(9Z)) => Cytidine monophosphate + CL(18:2(9Z,12Z)/18:1(11Z)/22:5(4Z,7Z,10Z,13Z,16Z)/18:1(9Z)); catalysed by CRLS1 protein (CRLS1)

Linked pathways
Glycolysis via Dihydroxyacetone phosphate

Proteins
Glycerol-3-phosphate dehydrogenase [NAD(+)], cytoplasmic (GPD1, Q5EA88); Phosphatidate cytidylyltransferase 2 (CDS2, A0JNC1); Dihydroxyacetone phosphate acyltransferase (GNPAT, A4IF87); CDP-diacylglycerol--glycerol-3-phosphate 3-phosphatidyltransferase, mitochondrial (PGS1, Q2KJ28); CRLS1 protein (CRLS1, A5PJS7); Protein tyrosine phosphatase, mitochondrial 1 (PTPMT1, Q2NKZ7); 1-acyl-sn-glycerol-3-phosphate acyltransferase delta (AGPAT4, Q5E9R2)

Metabolites
CDP-DG(18:2(9Z,12Z)/18:1(11Z)); CDP-DG(22:5(4Z,7Z,10Z,13Z,16Z)/18:1(9Z)); CL(18:2(9Z,12Z)/18:1(11Z)/22:5(4Z,7Z,10Z,13Z,16Z)/18:1(9Z)); Coenzyme A; Cytidine monophosphate; Cytidine triphosphate; Dihydroxyacetone phosphate; Glycerol 3-phosphate; Hydrogen Ion; LPA(18:2(9Z,12Z)/0:0); Linoleoyl-CoA; NAD; NADH; PA(18:2(9Z,12Z)/18:1(11Z)); PG(18:2(9Z,12Z)/18:1(11Z)); PGP(18:2(9Z,12Z)/18:1(11Z)); Phosphate; Pyrophosphate; Water; cis-Vaccenoyl-CoA

References
PMID 22409430